Lactobacillus rhamnosus strain ASCC 3018 (Tjmoutinho/Lactobacillus): Primary bile acid biosynthesis
Organism: Lacticaseibacillus rhamnosus
6 reactions and 2 genes.
The model file names no subsystems; reactions are grouped by the subsystem or pathway that their identifiers have in BiGG, VMH, KEGG or MetaCyc, so a group may be only a fragment of its pathway.

1. chenodeoxycholoyltaurine amidohydrolase, EC 3.5.1.24, 3.5.1.74
   H2O + Taurochenodeoxycholate <=> Taurine + Chenodiol  (cytosol)
   Genes: 47715_._208_._peg_._2130

2. Taurocholate amidohydrolase, EC 3.5.1.24
   H2O + Taurocholate <=> Taurine + Cholate  (cytosol)
   Genes: 47715_._208_._peg_._2130

3. Glycocholate amidohydrolase, EC 3.5.1.24
   H2O + Glycocholate <=> Glycine + Cholate  (cytosol)
   Genes: 47715_._208_._peg_._2130

4. Glycochenodeoxycholate amidohydrolase, EC 3.5.1.24
   H2O + Glycochenodeoxycholate <=> Glycine + Chenodiol  (cytosol)
   Genes: 47715_._208_._peg_._2130

5. 3alpha,7alpha,12alpha-trihydroxy-5beta-cholanoyl-CoA:propanoyl-CoA C-acyltransferase, EC 2.3.1.176
   Propionyl-CoA + Choloyl-CoA <=> CoA + 3alpha,7alpha,12alpha-Trihydroxy-5beta-24-oxocholestanoyl-CoA  (cytosol)
   Genes: 47715_._208_._peg_._2444

6. Propanoyl-CoA:acetyl-CoA C-acyltransferase, EC 2.3.1.176
   Propionyl-CoA + Chenodeoxycholoyl-CoA <=> CoA + 3alpha,7alpha-Dihydroxy-5beta-24-oxocholestanoyl-CoA  (cytosol)
   Genes: 47715_._208_._peg_._2444